Organism: Escherichia coli str. K-12 substr. MG1655
Category: Metabolite Pathway / Metabolic
Propagated by homology from SMP0002039

Summary
The process of oleic acid B-oxidation starts with a 2-trans,5-cis-tetradecadienoyl-CoA that can be either be processed by an enoyl-CoA hydratase by interacting with a water molecules resulting in a 3-hydroxy-5-cis-tetradecenoyl-CoA, which can be oxidized in the fatty acid beta-oxidation. On the other hand 2-trans,5-cis-tetradecadienoyl-CoA can become a 3-trans,5-cis-tetradecadienoyl-CoA through a isomerase. This results interact with a water molecule through a acyl-CoA thioesterase resulting in a hydrogen ion, a coenzyme A and a 3,5-tetradecadienoate

Pathway: Oleic Acid Oxidation (SMP0460897)